Path2Models BMID000000142415: Glycine, serine and threonine metabolism
Organism: Brachyspira pilosicoli B2904
19 reactions and 17 genes.
The model assigns no subsystems; reactions are grouped by the KEGG pathway of their KEGG reaction, so a group may be only a fragment of its pathway. Arrows are two-way because the pipeline did not curate directions.

reaction | equation | compartment | EC | gene rule | PMID
3-Phospho-D-glycerate:NAD+ 2-oxidoreductase | H(+) + NADH(2-) + 3-phospho-hydroxypyruvate <=> 3-phospho-D-glycerate + NAD(+) | intracellular | 1.1.1.95 | B2904_orf1682 | -
2-Phospho-D-glycerate 2,3-phosphomutase | 3-phospho-D-glycerate <=> 2-phospho-D-glycerate | intracellular | 5.4.2.1, 5.4.2.4 | B2904_orf376 | -
ATP:(R)-glycerate 3-phosphotransferase | H(+) + 3-phospho-D-glycerate + ADP <=> D-glycerate + ATP | intracellular | 2.7.1.31 | B2904_orf734 | -
L-Homoserine:NAD+ oxidoreductase | H(+) + NADH(2-) + L-aspartate 4-semialdehyde <=> L-homoserine zwitterion + NAD(+) | intracellular | 1.1.1.3 | B2904_orf1345 | -
ATP:L-homoserine O-phosphotransferase | H(+) + O-phosphonato-L-homoserine(2-) + ADP <=> ATP + L-homoserine zwitterion | intracellular | 2.7.1.39 | B2904_orf1560 | -
L-homoserine:NADP+ oxidoreductase | H(+) + L-aspartate 4-semialdehyde + NADPH <=> L-homoserine zwitterion + NADP(+) | intracellular | 1.1.1.3 | B2904_orf1345 | -
L-Aspartate-4-semialdehyde:NADP+ oxidoreductase (phosphorylating) | H(+) + 4-phosphonato-L-aspartic acid(2-) + NADPH <=> L-aspartate 4-semialdehyde + NADP(+) + phosphate | intracellular | 1.2.1.11 | B2904_orf2636 | -
L-Arginine:glycine amidinotransferase | L-ornithinium(1+) + guanidinoacetic acid zwitterion <=> glycine + L-argininium(1+) | intracellular | 2.1.4.1 | B2904_orf1338 | -
L-Allothreonine acetaldehyde-lyase | glycine + acetaldehyde <=> L-allothreonine zwitterion | intracellular | 4.1.2.48, 4.1.2.49, 4.1.2.5 | B2904_orf2409 | -
5,10-Methylenetetrahydrofolate:glycine hydroxymethyltransferase | (6R)-5,10-methylenetetrahydrofolate + H2O + glycine <=> L-serine + (6S)-5,6,7,8-tetrahydrofolate | intracellular | 2.1.2.1 | B2904_orf2450 | -
O-phospho-L-serine phosphohydrolase | H2O + O-phospho-L-serine <=> L-serine + phosphate | intracellular | 3.1.3.2, 3.1.3.26, 3.1.3.3, 3.1.3.8 | B2904_orf1683 | -
L-serine ammonia-lyase | NH4(+) + pyruvate <=> L-serine | intracellular | 4.2.1.13, 4.3.1.15, 4.3.1.17, 4.3.1.19 | B2904_orf939 or B2904_orf940 | -
L-serine hydro-lyase [adding 1-C-(indol-3-yl)glycerol 3-phosphate; L-tryptophan and glyceraldehyde-3-phosphate-forming] | H2O + D-glyceraldehyde 3-phosphate + L-tryptophan zwitterion <=> L-serine + (1S,2R)-1-C-(indol-3-yl)glycerol 3-phosphate(2-) | intracellular | 4.2.1.20 | B2904_orf1260 | -
L-Serine:glyoxylate aminotransferase | L-serine + glyoxylate <=> glycine + 3-hydroxypyruvate | intracellular | 2.6.1.45 | B2904_orf2450 | -
L-threonine acetaldehyde-lyase (glycine-forming) | glycine + acetaldehyde <=> L-threonine zwitterion | intracellular | 4.1.2.48, 4.1.2.5 | B2904_orf2409 | -
O-phospho-L-homoserine phosphate-lyase (adding water;L-threonine-forming) | O-phosphonato-L-homoserine(2-) + H2O <=> L-threonine zwitterion + phosphate | intracellular | 4.2.3.1, 4.2.99.2 | B2904_orf1561 | -
S-aminomethyldihydrolipoylprotein:(6S)-tetrahydrofolate aminomethyltransferase (ammonia-forming) | NH4(+) + dihydrolipoylprotein + (6R)-5,10-methylenetetrahydrofolate <=> (6S)-5,6,7,8-tetrahydrofolate + S(8)-aminomethyldihydrolipoylprotein | intracellular | 2.1.2.10 | B2904_orf2450 | -
ATP:L-aspartate 4-phosphotransferase | ATP + L-aspartate(1-) <=> 4-phosphonato-L-aspartic acid(2-) + ADP | intracellular | 2.7.2.4 | B2904_orf422 | -
Trimethylaminoacetate:L-homosysteine S-methyltransferase | homocysteine zwitterion + betaine <=> N,N-dimethylglycine zwitterion + L-methionine zwitterion | intracellular | 2.1.1.5 | B2904_orf1014 or B2904_orf1015 | -

Genes: B2904_orf376, B2904_orf734, B2904_orf1682, B2904_orf2409, B2904_orf1338, B2904_orf422, B2904_orf1683, B2904_orf2450, B2904_orf1561, B2904_orf2636, B2904_orf939, B2904_orf940, B2904_orf1560, B2904_orf1345, B2904_orf1260, B2904_orf1014, B2904_orf1015